Pathway: Carbon fixation pathways in prokaryotes - Campylobacter concisus ATCC 33237
KEGG pathway ccoc00720
Organism: Campylobacter concisus ATCC 33237 (Prokaryotes > Bacteria > Campylobacterota > Campylobacter)
Projected from a reference pathway through KEGG orthologs, so not all of it need apply to this organism.
Class: Metabolism > Energy metabolism

Phosphate acetyltransferase-acetate kinase pathway, acetyl-CoA => acetate (module M00579, complete in this genome):
1. Acetyl-CoA <=> Acetyl phosphate. Acetyl-CoA + Orthophosphate <=> CoA + Acetyl phosphate (R00230, EC 2.3.1.8). Catalysed by phosphate acetyltransferase: pta (CCON33237_1013).
2. Acetyl phosphate <=> Acetate. ATP + Acetate <=> ADP + Acetyl phosphate (R00315, EC 2.7.2.1). Catalysed by acetate kinase: ackA (CCON33237_1014).

Reductive citrate cycle (Arnon-Buchanan cycle) (module M00173, partly present):
1. Acetyl-CoA => Pyruvate. 2 Reduced ferredoxin + Acetyl-CoA + CO2 + 2 H+ <=> 2 Oxidized ferredoxin + Pyruvate + CoA (R01196, EC 1.2.7.1, 1.2.7.11). Catalysed by 2-oxoglutarate/2-oxoacid ferredoxin oxidoreductase subunit alpha: oorA (CCON33237_0992); 2-oxoglutarate/2-oxoacid ferredoxin oxidoreductase subunit beta: oorB (CCON33237_0991); pyruvate-ferredoxin/flavodoxin oxidoreductase: por (CCON33237_1610). Alternatively: Pyruvate + CoA + Oxidized flavodoxin <=> Acetyl-CoA + CO2 + Reduced flavodoxin (R10866, EC 1.2.8.1). Catalysed by pyruvate-ferredoxin/flavodoxin oxidoreductase: por.
2. Pyruvate => Phosphoenolpyruvate. Reaction R00199 or R00206. No gene is listed for this step.
3. Phosphoenolpyruvate => Oxaloacetate. Reaction R00345. No gene is listed for this step.
Alternative to steps 2-3: Pyruvate => Oxaloacetate. ATP + Pyruvate + HCO3- <=> ADP + Orthophosphate + Oxaloacetate (R00344, EC 6.4.1.1). Catalysed by pyruvate carboxylase subunit A: pycA (CCON33237_0148); pyruvate carboxylase subunit B: pycB (CCON33237_0494).
4. Oxaloacetate => (S)-Malate. (S)-Malate + NAD+ <=> Oxaloacetate + NADH + H+ (R00342, EC 1.1.1.37). Catalysed by malate dehydrogenase: mdh (CCON33237_0994).
5. (S)-Malate <=> Fumarate. (S)-Malate <=> Fumarate + H2O (R01082, EC 4.2.1.2). Catalysed by fumarate hydratase subunit alpha: CCON33237_1688; fumarate hydratase subunit beta: CCON33237_1687.
6. Fumarate <=> Succinate. Quinone + Succinate <=> Hydroquinone + Fumarate (R02164, EC 1.3.5.1). Catalysed by succinate dehydrogenase flavoprotein subunit: frdA (CCON33237_1361); succinate dehydrogenase iron-sulfur subunit: mfrB (CCON33237_0983); succinate dehydrogenase cytochrome b subunit: mfrE (CCON33237_0982); succinate dehydrogenase iron-sulfur subunit: frdB (CCON33237_1362); succinate dehydrogenase subunit C: frdC (CCON33237_1360).
7. Succinate => Succinyl-CoA. Reaction R00405. No gene is listed for this step.
8. Succinyl-CoA => 2-Oxoglutarate. 2 Reduced ferredoxin + Succinyl-CoA + CO2 + 2 H+ <=> 2 Oxidized ferredoxin + 2-Oxoglutarate + CoA (R01197, EC 1.2.7.11, 1.2.7.3). Catalysed by 2-oxoglutarate/2-oxoacid ferredoxin oxidoreductase subunit alpha: oorA; 2-oxoglutarate/2-oxoacid ferredoxin oxidoreductase subunit beta: oorB; 2-oxoglutarate ferredoxin oxidoreductase subunit delta: oorD (CCON33237_0993); 2-oxoglutarate ferredoxin oxidoreductase subunit gamma: oorC (CCON33237_0990).
9. 2-Oxoglutarate => Isocitrate. Isocitrate + NADP+ <=> 2-Oxoglutarate + CO2 + NADPH + H+ (R00267, EC 1.1.1.42). Catalysed by isocitrate dehydrogenase: icd (CCON33237_0995).
10. Isocitrate => cis-Aconitate. Isocitrate <=> cis-Aconitate + H2O (R01900, EC 4.2.1.3). Catalysed by aconitate hydratase 2 / 2-methylisocitrate dehydratase: acnB (CCON33237_0630).
11. cis-Aconitate => Citrate. Citrate <=> cis-Aconitate + H2O (R01325, EC 4.2.1.3). Catalysed by aconitate hydratase 2 / 2-methylisocitrate dehydratase: acnB.
12. Citrate => (3S)-Citryl-CoA. Reaction R01322. No gene is listed for this step.
13. (3S)-Citryl-CoA => Oxaloacetate + Acetyl-CoA. Reaction R00354. No gene is listed for this step.

Further reactions:
Acetyl-CoA => Malonyl-CoA. ATP + Acetyl-CoA + HCO3- <=> ADP + Orthophosphate + Malonyl-CoA (R00742, EC 6.4.1.2). Catalysed by acetyl-CoA carboxylase, biotin carboxylase subunit: accC (CCON33237_1622); acetyl-CoA carboxylase carboxyl transferase subunit alpha: accA (CCON33237_1568); acetyl-CoA carboxylase carboxyl transferase subunit beta: accD (CCON33237_0472); acetyl-CoA carboxylase biotin carboxyl carrier protein: accB (CCON33237_1623).
Formate + Tetrahydrofolate => 10-Formyltetrahydrofolate. Tetrahydrofolate + Formate + ATP <=> ADP + Orthophosphate + 10-Formyltetrahydrofolate (R00943, EC 6.3.4.3). Catalysed by formate--tetrahydrofolate ligase: fhs (CCON33237_0483).
10-Formyltetrahydrofolate => 5,10-Methenyltetrahydrofolate. 5,10-Methenyltetrahydrofolate + H2O <=> 10-Formyltetrahydrofolate + H+ (R01655, EC 3.5.4.9). Catalysed by methylenetetrahydrofolate dehydrogenase (NADP+) / methenyltetrahydrofolate cyclohydrolase: folD (CCON33237_0595).
5,10-Methenyltetrahydrofolate => 5,10-Methylenetetrahydrofolate. 5,10-Methylenetetrahydrofolate + NADP+ <=> 5,10-Methenyltetrahydrofolate + NADPH (R01220, EC 1.5.1.5). Catalysed by methylenetetrahydrofolate dehydrogenase (NADP+) / methenyltetrahydrofolate cyclohydrolase: folD.

Modules complete in this genome:
Phosphate acetyltransferase-acetate kinase pathway, acetyl-CoA => acetate (M00579)
